Vitamin B6 metabolism in Bacteroides uniformis dnLKV2
Subsystem of AGORA2 Bacteroides uniformis dnLKV2, a genome-scale metabolic model of Bacteroides uniformis dnLKV2, version 2.01. It holds 15 reactions and 17 genes.

1. Erythrose 4-phosphate dehydrogenase, EC 1.2.1.72
   D-Erythrose 4-phosphate + H2O + NAD+ <=> 4-Phospho-D-erythronate + 2 H+ + NADH  (cytosol)
   Genes: 1235787.3.1109.peg

2. Erythronate 4-phosphate (4per) dehydrogenase, EC 1.1.1.290
   4-Phospho-D-erythronate + NAD+ <=> H+ + NADH + 2-Oxo-3-hydroxy-4-phosphobutanoate  (cytosol)
   Genes: 1235787.3.235_3.peg or 1235787.3.2544_4.peg

3. O-Phospho-4-hydroxy-L-threonine:2-oxoglutarate aminotransferase, EC 2.6.1.52
   L-glutamate + 2-Oxo-3-hydroxy-4-phosphobutanoate <=> 2-Oxoglutarate + O-Phospho-4-hydroxy-L-threonine  (cytosol)
   Genes: 1235787.3.2543.peg

4. 4-Hydroxy-L-threonine synthase, EC 4.2.3.1
   H2O + O-Phospho-4-hydroxy-L-threonine => 4-Hydroxy-L-threonine + phosphate  (cytosol)
   Genes: WP_016274204.1 or C801_RS17260

5. 4-Hydroxy-L-threonine decarboxylase
   4-Hydroxy-L-threonine + H+ <=> 3-Aminopropane-1,2-diol + CO2  (cytosol)
   Genes: WP_016273364.1

6. NAD-dependent threonine 4-phosphate dehydrogenase, EC 1.1.1.262
   NAD+ + O-Phospho-4-hydroxy-L-threonine <=> 2-Amino-3-oxo-4-phosphonooxybutyrate + H+ + NADH  (cytosol)
   Genes: 1235787.3.1499_6.peg

7. 4-hydroxythreonine-4-phosphate dehydrogenase, EC 1.1.1.262
   2-Amino-3-oxo-4-phosphonooxybutyrate + H+ => 3-Amino-2-oxopropyl phosphate + CO2  (cytosol)
   Genes: C801_RS07180

8. pyridoxine 5-phosphate synthase, EC 2.6.99.2
   3-Amino-2-oxopropyl phosphate + 1-deoxy-D-xylulose 5-phosphate => 2 H2O + H+ + Pyridoxine 5-phosphate + phosphate  (cytosol)
   Genes: 1235787.3.1882.peg

9. Pyridoxine 5-Phosphate Oxidase, EC 1.4.3.5
   O2 + Pyridoxine 5-phosphate => Hydrogen peroxide + Pyridoxal 5-phosphate  (cytosol)
   Genes: 1235787.3.1940.peg or 1235787.3.2515.peg

10. pyridoxine 5-phosphate oxidase (anaerboic, EC 1.4.3.5
   NAD+ + Pyridoxine 5-phosphate => H+ + NADH + Pyridoxal 5-phosphate  (cytosol)

11. 4-(phosphonooxy)threonine:NAD oxidoreductase
   NAD+ + O-Phospho-4-hydroxy-L-threonine <=> 3-Amino-2-oxopropyl phosphate + CO2 + NADH  (cytosol)
   Genes: C801_RS07180

12. Pyridoxamine Kinase, EC 2.7.1.35
   ATP + Pyridoxamine => ADP + H+ + Pyridoxamine 5-phosphate  (cytosol)
   Genes: WP_016273219.1 or C801_RS10095

13. Pyridoxamine 5-Phosphate Oxidase, EC 1.4.3.5
   H2O + O2 + Pyridoxamine 5-phosphate => Hydrogen peroxide + Ammonium + Pyridoxal 5-phosphate  (cytosol)
   Genes: C801_RS12030 or pdxH [WP_005828057.1]

14. Pyridoxal Kinase, EC 2.7.1.35
   ATP + Pyridoxal => ADP + H+ + Pyridoxal 5-phosphate  (cytosol)
   Genes: 1235787.3.2119_11.peg

15. Pyridoxine Kinase, EC 2.7.1.35
   ATP + Pyridoxine => ADP + H+ + Pyridoxine 5-phosphate  (cytosol)
   Genes: WP_016273219.1 or C801_RS10095